One subsystem of AGORA2 Enterobacter nov ERR2221249, a genome-scale metabolic model of Enterobacter nov ERR2221249, version 2.01: 69 reactions and 52 genes.

reaction | equation | compartment | EC | gene rule | PMID
2,3-Cyclic UMP 3-nucleotidohydrolase | 2,3-cyclic UMP(1-) + Water → 3-UMP(2-) + proton | cytosol | 3.1.4.16 | ERR2221249.contigs.RAST.CDS.3077 | -
2,3-Cyclic CMP 3-nucleotidohydrolase | 2,3-Cyclic CMP + Water → 3-cmp + proton | cytosol | 3.1.4.16 | ERR2221249.contigs.RAST.CDS.3077 | -
2,3-Cyclic AMP 3-nucleotidohydrolase | 2,3-Cyclic AMP + Water → 3-AMP(2-) + proton | cytosol | 3.1.4.16 | ERR2221249.contigs.RAST.CDS.3077 | -
2,3-Cyclic GMP 3-nucleotidohydrolase | 2,3-Cyclic GMP + Water → 3-GMP + proton | cytosol | 3.1.4.16 | ERR2221249.contigs.RAST.CDS.3077 | -
Adenylate Kinase | AMP + ATP ⇌ 2 ADP | cytosol | 2.7.4.3 | ERR2221249.contigs.RAST.CDS.5510 | -
Adenylate Cyclase | ATP → 3,5-cyclic AMP(1-) + Diphosphate | cytosol | 4.6.1.1 | (ERR2221249.contigs.RAST.CDS.1494 or ERR2221249.contigs.RAST.CDS.1023) or (ERR2221249.contigs.RAST.CDS.1494 or ERR2221249.contigs.RAST.CDS.1023) | -
ADPribose Diphosphatase | ADPribose + Water → AMP + 2 proton + alpha-D-Ribose 5-phosphate | cytosol | 3.6.1.13 | ERR2221249.contigs.RAST.CDS.1800 or ERR2221249.contigs.RAST.CDS.4695 | -
AMP nucleosidase | AMP + Water → Adenine + alpha-D-Ribose 5-phosphate | cytosol | 3.2.2.4 | ERR2221249.contigs.RAST.CDS.3721 | -
adenine deaminase | Adenine + Water + proton → Hypoxanthine + Ammonium | cytosol | 3.5.4.2 | ERR2221249.contigs.RAST.CDS.4980 | -
hypoxanthine dehydrogenase | Water + Hypoxanthine + Nicotinamide adenine dinucleotide → proton + Nicotinamide adenine dinucleotide - reduced + Xanthine | cytosol | 1.17.1.4 | ERR2221249.contigs.RAST.CDS.5804 or ERR2221249.contigs.RAST.CDS.5805 | -
Purine-Nucleoside Phosphorylase (Xanthosine) | hydrogenphosphate + xanthosine ⇌ alpha-D-Ribose 1-phosphate + Xanthine | cytosol | 2.4.2.-, 2.4.2.1 | (ERR2221249.contigs.RAST.CDS.4854 or ERR2221249.contigs.RAST.CDS.5453 or ERR2221249.contigs.RAST.CDS.3425) or ERR2221249.contigs.RAST.CDS.5221 | -
Purine-Nucleoside Phosphorylase (Adenosine) | Adenosine + hydrogenphosphate ⇌ Adenine + alpha-D-Ribose 1-phosphate | cytosol | 2.4.2.1 | (ERR2221249.contigs.RAST.CDS.4854 or ERR2221249.contigs.RAST.CDS.5453 or ERR2221249.contigs.RAST.CDS.3425) or ERR2221249.contigs.RAST.CDS.5221 | -
Ap4A hydrolase | P(1),P(4)-bis(5-adenosyl) tetraphosphate(4-) + Water → 2 ADP + 2 proton | cytosol | 3.6.1.41 | ERR2221249.contigs.RAST.CDS.2265 | -
3, 5-Bisphosphate Nucleotidase | Water + adenosine 3,5-bismonophosphate(4-) → AMP + hydrogenphosphate | cytosol | 3.1.3.7, 3.1.3.97 | ERR2221249.contigs.RAST.CDS.3079 | -
ATPcytidine 5-Phosphotransferase | ATP + Cytidine → ADP + CMP + proton | cytosol | 2.7.1.213, 2.7.1.48 | ERR2221249.contigs.RAST.CDS.816 | -
cytidine kinase (GTP) | Cytidine + GTP → CMP + GDP + proton | cytosol | 2.7.1.213, 2.7.1.48 | ERR2221249.contigs.RAST.CDS.816 | -
Cytidylate Kinase (CMP) | ATP + CMP ⇌ ADP + CDP | cytosol | 2.7.4.14, 2.7.4.25 | ERR2221249.contigs.RAST.CDS.4280 | -
Nucleoside-Diphosphate Kinase (ATP:CDP) | ATP + CDP ⇌ ADP + CTP | cytosol | 2.7.4.6 | ERR2221249.contigs.RAST.CDS.5376 | -
dCTP deaminase | CTP + Water + proton → Ammonium + UTP | cytosol | 3.5.4.13 | ERR2221249.contigs.RAST.CDS.817 | -
CTP Synthase (NH3) | ATP + Ammonium + UTP → ADP + CTP + 2 proton + hydrogenphosphate | cytosol | 6.3.4.2 | ERR2221249.contigs.RAST.CDS.2479 or ERR2221249.contigs.RAST.CDS.3666 or ERR2221249.contigs.RAST.CDS.3424 | -
ribonucleoside-triphosphate reductase (CTP) | CTP + Reduced thioredoxin → dCTP + Water + Oxidized thioredoxin | cytosol | 1.17.4.2 | ERR2221249.contigs.RAST.CDS.3122 | -
dCTP deaminase | dCTP + Water + proton → dUTP + Ammonium | cytosol | 3.5.4.13 | ERR2221249.contigs.RAST.CDS.817 | -
Nucleoside-Diphosphate Kinase (ATP:dUDP) | ATP + dUDP ⇌ ADP + dUTP | cytosol | 2.7.4.6 | ERR2221249.contigs.RAST.CDS.5376 | -
Nucleoside-Diphosphate Kinase (ATP:dCDP) | ATP + dCDP ⇌ ADP + dCTP | cytosol | 2.7.4.6 | ERR2221249.contigs.RAST.CDS.5376 | -
UTPcytidine 5-phosphotransferase | Cytidine + UTP → CMP + proton + UDP | cytosol | 2.7.1.48 | ERR2221249.contigs.RAST.CDS.816 | -
Nucleoside-Diphosphate Kinase (ATP:UDP) | ATP + UDP ⇌ ADP + UTP | cytosol | 2.7.4.6 | ERR2221249.contigs.RAST.CDS.5376 | -
ribonucleoside-triphosphate reductase (UTP) | Reduced thioredoxin + UTP → dUTP + Water + Oxidized thioredoxin | cytosol | 1.17.4.2 | ERR2221249.contigs.RAST.CDS.3122 | -
Ribonucleoside-Diphosphate Reductase (CDP) | CDP + Reduced thioredoxin → dCDP + Water + Oxidized thioredoxin | cytosol | 1.17.4.1 | (ERR2221249.contigs.RAST.CDS.5091 or ERR2221249.contigs.RAST.CDS.740) or (ERR2221249.contigs.RAST.CDS.2321 and ERR2221249.contigs.RAST.CDS.2323 and ERR2221249.contigs.RAST.CDS.2322) or (ERR2221249.contigs.RAST.CDS.5090 or ERR2221249.contigs.RAST.CDS.739) | -
Cytidylate Kinase (dCMP) | ATP + dCMP ⇌ ADP + dCDP | cytosol | 2.7.4.13, 2.7.4.14, 2.7.4.25 | ERR2221249.contigs.RAST.CDS.4280 | -
Deoxyguanylate Kinase (dGMP:ATP) | ATP + dGMP ⇌ ADP + dGDP | cytosol | 2.7.4.12, 2.7.4.13, 2.7.4.8 | ERR2221249.contigs.RAST.CDS.4652 or ERR2221249.contigs.RAST.CDS.1095 | -
Nucleoside-Diphosphate Kinase (ATP:dGDP) | ATP + dGDP ⇌ ADP + dGTP | cytosol | 2.7.4.6 | ERR2221249.contigs.RAST.CDS.5376 | -
Nucleoside triphosphate tripolyhydrolase | dGTP + Water → Deoxyguanosine + triphosphate(5-) | cytosol | 3.1.5.1 | ERR2221249.contigs.RAST.CDS.2130 | -
adenylate kinase (Inorganic triphosphate) | AMP + triphosphate(5-) ⇌ ADP + Diphosphate | cytosol | 2.7.4.3 | ERR2221249.contigs.RAST.CDS.5510 | -
Deoxyuridine Kinase (ATP:Deoxyuridine) | ATP + Deoxyuridine → ADP + dUMP + proton | cytosol | 2.7.1.145, 2.7.1.21 | ERR2221249.contigs.RAST.CDS.5866 | -
Thymidylate Synthase | dUMP + 5,10-Methylenetetrahydrofolate → 7,8-Dihydrofolate + dTMP | cytosol | 2.1.1.45 | ERR2221249.contigs.RAST.CDS.742 or ERR2221249.contigs.RAST.CDS.2574 | -
DTMP Kinase | ATP + dTMP → ADP + dTDP | cytosol | 2.7.4.12, 2.7.4.13, 2.7.4.9 | ERR2221249.contigs.RAST.CDS.3492 | -
Nucleoside-Diphosphate Kinase (ATP:dTDP) | ATP + dTDP ⇌ ADP + dTTP | cytosol | 2.7.4.6 | ERR2221249.contigs.RAST.CDS.5376 | -
Deoxyuridine Phosphorylase | Deoxyuridine + hydrogenphosphate ⇌ 2-Deoxy-D-ribose 1-phosphate + uracil | cytosol | 2.4.2.1, 2.4.2.2, 2.4.2.3, 2.4.2.4 | ERR2221249.contigs.RAST.CDS.3425 or ERR2221249.contigs.RAST.CDS.5453 or ERR2221249.contigs.RAST.CDS.4854 | -
guanosine-5-triphosphate,3-diphosphate diphosphatase | Guanosine 3-diphosphate 5-triphosphate + Water → proton + hydrogenphosphate + Guanosine 3,5-bis(diphosphate) | cytosol | 3.6.1.40 | ERR2221249.contigs.RAST.CDS.1046 | -
guanosine-3,5-bis(diphosphate) 3-diphosphatase | Water + Guanosine 3,5-bis(diphosphate) → GDP + Diphosphate | cytosol | 3.1.7.2 | ERR2221249.contigs.RAST.CDS.4654 | -
Inosine hydrolase | Water + Inosine → Hypoxanthine + D-ribose | cytosol | 3.2.2.8 | ERR2221249.contigs.RAST.CDS.4895 or ERR2221249.contigs.RAST.CDS.2766 | -
Nucleoside-Diphosphate Kinase (ATP:GDP) | ATP + GDP ⇌ ADP + GTP | cytosol | 2.7.4.6 | ERR2221249.contigs.RAST.CDS.5376 | -
5-Nucleotidase (dAMP) | dAMP(2-) + Water → 2-deoxyadenosine + hydrogenphosphate | cytosol | 3.1.3.5, 3.1.3.89 | ERR2221249.contigs.RAST.CDS.5504 | -
Deoxyadenosine Deaminase | 2-deoxyadenosine + Water + proton → Deoxyinosine + Ammonium | cytosol | 3.5.4.4 | ERR2221249.contigs.RAST.CDS.6056 | -
5-Nucleotidase (AMP) | AMP + Water → Adenosine + hydrogenphosphate | cytosol | 3.1.3.5 | ERR2221249.contigs.RAST.CDS.5504 | -
5-Nucleotidase (dGMP) | dGMP + Water → Deoxyguanosine + hydrogenphosphate | cytosol | 3.1.3.5, 3.1.3.89 | ERR2221249.contigs.RAST.CDS.5504 | -
Ribonucleoside-Diphosphate Reductase (ADP) | ADP + Reduced thioredoxin → dADP + Water + Oxidized thioredoxin | cytosol | 1.17.4.1 | (ERR2221249.contigs.RAST.CDS.5091 or ERR2221249.contigs.RAST.CDS.740) or (ERR2221249.contigs.RAST.CDS.2322 and ERR2221249.contigs.RAST.CDS.2323 and ERR2221249.contigs.RAST.CDS.2321) or (ERR2221249.contigs.RAST.CDS.5090 or ERR2221249.contigs.RAST.CDS.739) | -
guanylate kinase (GMPdATP) | dATP + GMP ⇌ dADP + GDP | cytosol | 2.7.4.8 | ERR2221249.contigs.RAST.CDS.1095 or ERR2221249.contigs.RAST.CDS.4652 | -
Nucleoside-Diphosphate Kinase (ATP:dADP) | ATP + dADP ⇌ ADP + dATP | cytosol | 2.7.4.6 | ERR2221249.contigs.RAST.CDS.5376 | -
ATP:AMP Phosphotransferase Ec:2.7.4.11 | ATP + dAMP(2-) ⇌ ADP + dADP | cytosol | 2.7.4.11 | ERR2221249.contigs.RAST.CDS.5510 | -
Ribonucleoside-Diphosphate Reductase (GDP) | GDP + Reduced thioredoxin → dGDP + Water + Oxidized thioredoxin | cytosol | 1.17.4.1 | (ERR2221249.contigs.RAST.CDS.5091 or ERR2221249.contigs.RAST.CDS.740) or (ERR2221249.contigs.RAST.CDS.2322 and ERR2221249.contigs.RAST.CDS.2323 and ERR2221249.contigs.RAST.CDS.2321) or (ERR2221249.contigs.RAST.CDS.739 or ERR2221249.contigs.RAST.CDS.5090) | -
Ribonucleoside-Diphosphate Reductase (UDP) | Reduced thioredoxin + UDP → dUDP + Water + Oxidized thioredoxin | cytosol | 1.17.4.1 | (ERR2221249.contigs.RAST.CDS.740 or ERR2221249.contigs.RAST.CDS.5091) or (ERR2221249.contigs.RAST.CDS.2323 and ERR2221249.contigs.RAST.CDS.2321 and ERR2221249.contigs.RAST.CDS.2322) or (ERR2221249.contigs.RAST.CDS.5090 or ERR2221249.contigs.RAST.CDS.739) | -
ribonucleoside-triphosphate reductase (ATP) | ATP + Reduced thioredoxin → dATP + Water + Oxidized thioredoxin | cytosol | 1.17.4.2 | ERR2221249.contigs.RAST.CDS.3122 | -
ribonucleoside-triphosphate reductase (GTP) | GTP + Reduced thioredoxin → dGTP + Water + Oxidized thioredoxin | cytosol | 1.17.4.2 | ERR2221249.contigs.RAST.CDS.3122 | -
Sulfate Adenylyltransferase | ATP + proton + sulfate → 5-adenylyl sulfate(2-) + Diphosphate | cytosol | 2.7.7.4 | ERR2221249.contigs.RAST.CDS.2448 or ERR2221249.contigs.RAST.CDS.2447 | -
Adenylyl-Sulfate Kinase | 5-adenylyl sulfate(2-) + ATP → ADP + proton + Phosphoadenosine phosphosulfate | cytosol | 2.7.1.25 | ERR2221249.contigs.RAST.CDS.2446 | -
Thymidine Kinase (ATP:Thymidine) | ATP + Thymidine → ADP + dTMP + proton | cytosol | 2.7.1.145, 2.7.1.21 | ERR2221249.contigs.RAST.CDS.5866 | -
Adenylosuccinate Synthase | L-aspartate + GTP + IMP → N6-(1,2-Dicarboxyethyl)-AMP + GDP + 2 proton + hydrogenphosphate | cytosol | 6.3.4.4 | ERR2221249.contigs.RAST.CDS.3038 | -
ITPcytidine 5-phosphotransferase | Cytidine + ITP(3-) → CMP + proton + IDP(3-) | cytosol | 2.7.4.14 | ERR2221249.contigs.RAST.CDS.4280 | -
Nucleoside-Diphosphate Kinase (ATP:IDP) | ATP + IDP(3-) ⇌ ADP + ITP(3-) | cytosol | 2.7.4.6 | ERR2221249.contigs.RAST.CDS.5376 | -
Guanylate Kinase (GMP:ATP) | ATP + GMP ⇌ ADP + GDP | cytosol | 2.7.4.8 | ERR2221249.contigs.RAST.CDS.4652 or ERR2221249.contigs.RAST.CDS.1095 | -
GMP Reductase | GMP + 2 proton + Nicotinamide adenine dinucleotide phosphate - reduced → IMP + Nicotinamide adenine dinucleotide phosphate + Ammonium | cytosol | 1.7.1.7 | ERR2221249.contigs.RAST.CDS.2201 | -
IMP Dehydrogenase | Water + IMP + Nicotinamide adenine dinucleotide → proton + Nicotinamide adenine dinucleotide - reduced + Xanthosine 5-phosphate | cytosol | 1.1.1.205 | ERR2221249.contigs.RAST.CDS.5362 | -
GMP Synthase | ATP + L-glutamine + Water + Xanthosine 5-phosphate → AMP + L-glutamate + GMP + 2 proton + Diphosphate | cytosol | 6.3.5.2 | ERR2221249.contigs.RAST.CDS.5361 | -
5-Nucleotidase (GMP) | GMP + Water → Guanosine + hydrogenphosphate | cytosol | 3.1.3.5 | ERR2221249.contigs.RAST.CDS.5504 | -
Guanosine ribohydrolase | Guanosine + Water → Guanine + D-ribose | cytosol | 3.2.2.1 | ERR2221249.contigs.RAST.CDS.2766 or ERR2221249.contigs.RAST.CDS.4895 | -
guanosine kinase | ATP + Guanosine → ADP + GMP + proton | cytosol | 2.7.1.73 | ERR2221249.contigs.RAST.CDS.5508 | -
5-Nucleotidase (XMP) | Water + Xanthosine 5-phosphate → hydrogenphosphate + xanthosine | cytosol | 3.1.3.5 | ERR2221249.contigs.RAST.CDS.5504 | -
Xanthosine hydrolase | Water + xanthosine → D-ribose + Xanthine | cytosol | 3.2.2.8 | ERR2221249.contigs.RAST.CDS.2766 or ERR2221249.contigs.RAST.CDS.4895 | -

Genes: ERR2221249.contigs.RAST.CDS.3077, ERR2221249.contigs.RAST.CDS.4980, ERR2221249.contigs.RAST.CDS.5510, ERR2221249.contigs.RAST.CDS.1494, ERR2221249.contigs.RAST.CDS.1023, ERR2221249.contigs.RAST.CDS.1800, ERR2221249.contigs.RAST.CDS.4695, ERR2221249.contigs.RAST.CDS.2446, ERR2221249.contigs.RAST.CDS.3038, ERR2221249.contigs.RAST.CDS.3721, ERR2221249.contigs.RAST.CDS.2265, ERR2221249.contigs.RAST.CDS.3079, ERR2221249.contigs.RAST.CDS.2479, ERR2221249.contigs.RAST.CDS.3666, ERR2221249.contigs.RAST.CDS.3424, ERR2221249.contigs.RAST.CDS.816, ERR2221249.contigs.RAST.CDS.4280, ERR2221249.contigs.RAST.CDS.6056, ERR2221249.contigs.RAST.CDS.817, ERR2221249.contigs.RAST.CDS.4652, ERR2221249.contigs.RAST.CDS.1095, ERR2221249.contigs.RAST.CDS.3492, ERR2221249.contigs.RAST.CDS.5866, ERR2221249.contigs.RAST.CDS.3425, ERR2221249.contigs.RAST.CDS.5453, ERR2221249.contigs.RAST.CDS.4854, ERR2221249.contigs.RAST.CDS.2201, ERR2221249.contigs.RAST.CDS.5361, ERR2221249.contigs.RAST.CDS.2766, ERR2221249.contigs.RAST.CDS.4895, ERR2221249.contigs.RAST.CDS.5508, ERR2221249.contigs.RAST.CDS.1046, ERR2221249.contigs.RAST.CDS.5804, ERR2221249.contigs.RAST.CDS.5805, ERR2221249.contigs.RAST.CDS.5362, ERR2221249.contigs.RAST.CDS.5376, ERR2221249.contigs.RAST.CDS.5504, ERR2221249.contigs.RAST.CDS.2130, ERR2221249.contigs.RAST.CDS.4654, ERR2221249.contigs.RAST.CDS.5221, ERR2221249.contigs.RAST.CDS.5091, ERR2221249.contigs.RAST.CDS.740, ERR2221249.contigs.RAST.CDS.2322, ERR2221249.contigs.RAST.CDS.2323, ERR2221249.contigs.RAST.CDS.2321, ERR2221249.contigs.RAST.CDS.5090, ERR2221249.contigs.RAST.CDS.739, ERR2221249.contigs.RAST.CDS.3122, ERR2221249.contigs.RAST.CDS.2448, ERR2221249.contigs.RAST.CDS.2447, ERR2221249.contigs.RAST.CDS.742, ERR2221249.contigs.RAST.CDS.2574

Subsystem: Nucleotide interconversion